Nucleotide interconversion in Clostridioides difficile CD196
Subsystem of CD196HemeSink (qBioTurin/EpiCell_CDifficile), a genome-scale metabolic model of Clostridioides difficile CD196. It holds 62 reactions and 31 genes.

1. 2,3-Cyclic UMP 3-nucleotidohydrolase
   H2O + 2',3'-cyclic UMP(1-) → H+ + 3'-UMP(2-)  (cytosol)
   Genes: 645462.11.peg.217 or 645462.11.peg.676 or 645462.11.peg.675

2. 2,3-Cyclic CMP 3-nucleotidohydrolase
   H2O + 2,3-Cyclic CMP → H+ + 3-cmp  (cytosol)
   Genes: 645462.11.peg.217 or 645462.11.peg.676 or 645462.11.peg.675

3. 2,3-Cyclic AMP 3-nucleotidohydrolase
   H2O + 2,3-Cyclic AMP → H+ + 3'-AMP(2-)  (cytosol)
   Genes: 645462.11.peg.217 or 645462.11.peg.676 or 645462.11.peg.675

4. 2,3-Cyclic GMP 3-nucleotidohydrolase
   H2O + 2,3-Cyclic GMP → H+ + 3-GMP  (cytosol)
   Genes: 645462.11.peg.217 or 645462.11.peg.676 or 645462.11.peg.675

5. adenylate kinase, EC 2.7.4.3
   ATP + AMP ⇌ 2 ADP  (cytosol)
   Genes: 645462.11.peg.103

6. adenylate kinase (Inorganic triphosphate), EC 2.7.4.3
   AMP + triphosphate(5-) ⇌ Diphosphate + ADP  (cytosol)
   Genes: 645462.11.peg.103

7. adentylate kinase (GTP), EC 2.7.4.10, 2.7.4.4
   AMP + GTP ⇌ ADP + GDP  (cytosol)
   Genes: 645462.11.peg.103

8. ADPribose diphosphatase, EC 3.6.1.13
   H2O + ADPribose → 2 H+ + AMP + alpha-D-Ribose 5-phosphate  (cytosol)
   Genes: 645462.11.peg.1131 or 645462.11.peg.1792

9. adenylosuccinate synthase, EC 6.3.4.4
   GTP + L-aspartate(1-) + IMP → 2 H+ + phosphate + GDP + N6-(1,2-Dicarboxyethyl)-AMP  (cytosol)
   Genes: 645462.11.peg.3692

10. 3',5'-bisphosphate nucleotidase, EC 3.1.3.7, 3.1.3.97
   H2O + adenosine 3',5'-bismonophosphate(4-) → phosphate + AMP  (cytosol)

11. ATPcytidine 5-phosphotransferase, EC 2.7.1.213, 2.7.1.48
   ATP + Cytidine → H+ + ADP + CMP  (cytosol)
   Genes: 645462.11.peg.521

12. cytidine kinase (GTP), EC 2.7.1.213, 2.7.1.48
   GTP + Cytidine → H+ + GDP + CMP  (cytosol)
   Genes: 645462.11.peg.521

13. cytidylate kinase (CMP), EC 2.7.4.14, 2.7.4.25
   ATP + CMP ⇌ ADP + CDP  (cytosol)
   Genes: 645462.11.peg.1846

14. adenylate kinase (CTP)
   AMP + CTP ⇌ ADP + CDP  (cytosol)
   Genes: 645462.11.peg.103

15. nucleoside-diphosphate kinase (ATP:CDP), EC 2.7.4.6
   ATP + CDP ⇌ ADP + CTP  (cytosol)

16. ribonucleoside-triphosphate reductase (CTP), EC 1.17.4.2
   CTP + Reduced thioredoxin → H2O + dCTP + Oxidized thioredoxin  (cytosol)
   Genes: 645462.11.peg.122

17. adenylate kinase (dCTP)
   AMP + dCTP ⇌ ADP + dCDP  (cytosol)
   Genes: 645462.11.peg.103

18. cytidylate kinase (dCMP), EC 2.7.4.13, 2.7.4.14, 2.7.4.25
   ATP + dCMP ⇌ ADP + dCDP  (cytosol)
   Genes: 645462.11.peg.1846

19. nucleoside-diphosphate kinase (ATP:dCDP), EC 2.7.4.6
   ATP + dCDP ⇌ ADP + dCTP  (cytosol)

20. ribonucleoside-diphosphate reductase (CDP), EC 1.17.4.1
   CDP + Reduced thioredoxin → H2O + dCDP + Oxidized thioredoxin  (cytosol)
   Genes: 645462.11.peg.2947 and 645462.11.peg.2946

21. deoxyguanylate kinase (dGMP:ATP), EC 2.7.4.12, 2.7.4.13, 2.7.4.8
   ATP + dGMP ⇌ ADP + dGDP  (cytosol)
   Genes: 645462.11.peg.2583

22. adenylate kinase (dGTP)
   AMP + dGTP ⇌ ADP + dGDP  (cytosol)
   Genes: 645462.11.peg.103

23. Nucleoside-diphosphate kinase (ATP:dGDP), EC 2.7.4.6
   ATP + dGDP ⇌ ADP + dGTP  (cytosol)

24. deoxyuridine phosphorylase, EC 2.4.2.1, 2.4.2.2, 2.4.2.3
   phosphate + Deoxyuridine ⇌ uracil + 2-Deoxy-D-ribose 1-phosphate  (cytosol)
   Genes: 645462.11.peg.1135

25. IMP dehydrogenase, EC 1.1.1.205
   NAD+ + H2O + IMP → H+ + NADH + Xanthosine 5'-phosphate  (cytosol)
   Genes: 645462.11.peg.2314

26. GMP synthase, EC 6.3.5.2
   H2O + ATP + L-glutamine + Xanthosine 5'-phosphate → 2 H+ + L-glutamate(1-) + AMP + Diphosphate + GMP  (cytosol)
   Genes: 645462.11.peg.215

27. guanylate kinase (GMP:ATP), EC 2.7.4.8
   ATP + GMP ⇌ ADP + GDP  (cytosol)
   Genes: 645462.11.peg.2583

28. guanylate kinase (GMPdATP), EC 2.7.4.8
   dATP + GMP ⇌ GDP + dADP  (cytosol)
   Genes: 645462.11.peg.2583

29. adenylate kinase (dATP)
   AMP + dATP ⇌ ADP + dADP  (cytosol)
   Genes: 645462.11.peg.103

30. Nucleoside-diphosphate kinase (ATP:dADP), EC 2.7.4.6
   ATP + dADP ⇌ ADP + dATP  (cytosol)

31. ATP:AMP phosphotransferase Purine metabolism EC:2.7.4.11
   ATP + dAMP(2-) ⇌ ADP + dADP  (cytosol)
   Genes: 645462.11.peg.103

32. 5'-nucleotidase (GMP), EC 3.1.3.5
   H2O + GMP → phosphate + Guanosine  (cytosol)
   Genes: 645462.11.peg.2530

33. 5'-nucleotidase (XMP), EC 3.1.3.5
   H2O + Xanthosine 5'-phosphate → phosphate + xanthosine  (cytosol)
   Genes: 645462.11.peg.2530

34. purine-nucleoside phosphorylase (Xanthosine), EC 2.4.2.-, 2.4.2.1
   phosphate + xanthosine ⇌ Xanthine + alpha-D-Ribose 1-phosphate  (cytosol)
   Genes: 645462.11.peg.1135

35. purine-nucleoside phosphorylase (Adenosine), EC 2.4.2.1
   phosphate + Adenosine ⇌ Adenine + alpha-D-Ribose 1-phosphate  (cytosol)
   Genes: 645462.11.peg.1135

36. adenine deaminase, EC 3.5.4.2
   H+ + H2O + Adenine → Ammonium + Hypoxanthine  (cytosol)
   Genes: 645462.11.peg.1850

37. hypoxanthine dehydrogenase, EC 1.17.1.4
   NAD+ + H2O + Hypoxanthine → H+ + NADH + Xanthine  (cytosol)
   Genes: 645462.11.peg.2063 or 645462.11.peg.2057 or 645462.11.peg.2084 or 645462.11.peg.3179 or 645462.11.peg.2070 or 645462.11.peg.2083 or 645462.11.peg.2064 or 645462.11.peg.3179 or 645462.11.peg.2071

38. nucleoside-diphosphate kinase (ATP:GDP), EC 2.7.4.6
   ATP + GDP ⇌ GTP + ADP  (cytosol)

39. nucleoside-diphosphate kinase (ATP:UDP), EC 2.7.4.6
   ATP + UDP ⇌ ADP + UTP  (cytosol)

40. CTP synthase (NH3), EC 6.3.4.2
   ATP + Ammonium + UTP → 2 H+ + phosphate + ADP + CTP  (cytosol)

41. UTPcytidine 5-phosphotransferase
   UTP + Cytidine → H+ + UDP + CMP  (cytosol)
   Genes: 645462.11.peg.521

42. ribonucleoside-triphosphate reductase (UTP), EC 1.17.4.2
   Reduced thioredoxin + UTP → H2O + dUTP + Oxidized thioredoxin  (cytosol)
   Genes: 645462.11.peg.122

43. adenylate kinase (dUTP)
   AMP + dUTP ⇌ ADP + dUDP  (cytosol)
   Genes: 645462.11.peg.103

44. Nucleoside-diphosphate kinase (ATP:dUDP), EC 2.7.4.6
   ATP + dUDP ⇌ ADP + dUTP  (cytosol)

45. ATP:dUMP phosphotransferase
   ATP + dUMP ⇌ ADP + dUDP  (cytosol)
   Genes: 645462.11.peg.2128

46. Uridine triphosphate:AMP phosphotransferase
   AMP + UTP ⇌ ADP + UDP  (cytosol)
   Genes: 645462.11.peg.103

47. 5'-nucleotidase (dAMP), EC 3.1.3.5, 3.1.3.89
   H2O + dAMP(2-) → phosphate + 2-deoxyadenosine  (cytosol)
   Genes: 645462.11.peg.2530

48. Deoxyadenosine deaminase, EC 3.5.4.4
   H+ + H2O + 2-deoxyadenosine → Ammonium + Deoxyinosine  (cytosol)
   Genes: 645462.11.peg.1769

49. 5'-nucleotidase (AMP), EC 3.1.3.5
   H2O + AMP → phosphate + Adenosine  (cytosol)
   Genes: 645462.11.peg.2530

50. 5'-nucleotidase (dGMP), EC 3.1.3.5, 3.1.3.89
   H2O + dGMP → phosphate + Deoxyguanosine  (cytosol)
   Genes: 645462.11.peg.2530

51. ribonucleoside-diphosphate reductase (ADP), EC 1.17.4.1
   ADP + Reduced thioredoxin → H2O + dADP + Oxidized thioredoxin  (cytosol)
   Genes: 645462.11.peg.2947 and 645462.11.peg.2946

52. ribonucleoside-diphosphate reductase (GDP), EC 1.17.4.1
   GDP + Reduced thioredoxin → H2O + dGDP + Oxidized thioredoxin  (cytosol)
   Genes: 645462.11.peg.2947 and 645462.11.peg.2946

53. ribonucleoside-diphosphate reductase (UDP), EC 1.17.4.1
   Reduced thioredoxin + UDP → H2O + dUDP + Oxidized thioredoxin  (cytosol)
   Genes: 645462.11.peg.2947 and 645462.11.peg.2946

54. ribonucleoside-triphosphate reductase (ATP), EC 1.17.4.2
   ATP + Reduced thioredoxin → H2O + dATP + Oxidized thioredoxin  (cytosol)
   Genes: 645462.11.peg.122

55. ribonucleoside-triphosphate reductase (GTP), EC 1.17.4.2
   GTP + Reduced thioredoxin → H2O + dGTP + Oxidized thioredoxin  (cytosol)
   Genes: 645462.11.peg.122

56. thymidylate synthase, EC 2.1.1.45
   dUMP + 5,10-Methylenetetrahydrofolate → 7,8-Dihydrofolate + dTMP  (cytosol)
   Genes: 645462.11.peg.58

57. dTMP kinase, EC 2.7.4.12, 2.7.4.13, 2.7.4.9
   ATP + dTMP → ADP + dTDP  (cytosol)
   Genes: 645462.11.peg.3554 or 645462.11.peg.1578

58. adenylate kinase (dTTP)
   AMP + dTTP ⇌ ADP + dTDP  (cytosol)
   Genes: 645462.11.peg.103

59. nucleoside-diphosphate kinase (ATP:dTDP), EC 2.7.4.6
   ATP + dTDP ⇌ ADP + dTTP  (cytosol)

60. UMP kinase, EC 2.7.4.14, 2.7.4.22, 2.7.4.4
   ATP + UMP ⇌ ADP + UDP  (cytosol)
   Genes: 645462.11.peg.2128

61. ITPcytidine 5-phosphotransferase
   Cytidine + ITP(3-) → H+ + CMP + IDP(3-)  (cytosol)
   Genes: 645462.11.peg.1846

62. nucleoside-diphosphate kinase (ATP:IDP), EC 2.7.4.6
   ATP + IDP(3-) ⇌ ADP + ITP(3-)  (cytosol)